AGORA2 Cutibacterium acnes HL002PA3: Vitamin B12 metabolism
Organism: Cutibacterium acnes HL002PA3
28 reactions and 28 genes.

1. Cobinamide adenyltransferase (CBIAT), EC 2.5.1.17
   ATP + Cobinamide + H+ ⇌ Adenosyl cobinamide + triphosphate(5-)  (cytosol)
   Genes: HMPREF9615_RS05090

2. Adenosyl cobinamide kinase (ADOCBIK), EC 2.7.1.156
   Adenosyl cobinamide + ATP → Adenosyl cobinamide phosphate + ADP + H+  (cytosol)
   Genes: WP_002525255.1 or HMPREF9615_RS07320

3. Adenosyl cobinamide phosphate guanyltransferase (ACBIPGT), EC 2.7.1.156
   Adenosyl cobinamide phosphate + GTP + H+ → Adenosine-GDP-cobinamide + Diphosphate  (cytosol)
   Genes: 765117.3.1307_35.peg

4. Adenosylcobalamin 5-phosphate synthase (ADOCBLS), EC 3.1.3.73
   Adenosine-GDP-cobinamide + N1-(alpha-D-ribosyl)-5,6-dimethylbenzimidazole → Adenosylcobalamin + GMP + H+  (cytosol)
   Genes: 765117.3.1308_37.peg

5. Adenosyl cobinamide kinase (GTP) (ADOCBIK2), EC 2.7.1.156
   Adenosyl cobinamide + GTP → Adenosyl cobinamide phosphate + GDP + H+  (cytosol)
   Genes: WP_002525255.1 or HMPREF9615_RS07320

6. precorrin-3B C17-methyltransferase (CPC3MT), EC 2.1.1.131
   S-Adenosyl-L-methionine + cobalt-precorrin 3 → S-Adenosyl-L-homocysteine + cobalt-precorrin 4  (cytosol)
   Genes: 765117.3.1287_9.peg

7. S adenosyl L methionine precorrin 1 C methyltransferase (P1CM)
   S-Adenosyl-L-methionine + Precorrin 1 ⇌ S-Adenosyl-L-homocysteine + dihydrosirohydrochlorin  (cytosol)
   Genes: HMPREF9615_RS05155 or HMPREF9615_RS05605 or HMPREF9615_RS05080

8. S adenosyl L methionine uroporphyrinogen III C methyltransferase (UPP3MT3)
   S-Adenosyl-L-methionine + Uroporphyrinogen III ⇌ S-Adenosyl-L-homocysteine + H+ + Precorrin 1  (cytosol)
   Genes: HMPREF9615_RS05605 or HMPREF9615_RS05155 or HMPREF9615_RS05080

9. precorrin-2 C20-methyltransferase (PC20M), EC 2.1.1.130
   S-Adenosyl-L-methionine + dihydrosirohydrochlorin → S-Adenosyl-L-homocysteine + H+ + Precorrin 3 A  (cytosol)
   Genes: 765117.3.1285.peg

10. sirohydrochlorin dehydrogenase (NAD) (SHCHD2), EC 1.3.1.76, 2.1.1.107
   dihydrosirohydrochlorin + NAD+ → H+ + NADH + sirohydrochlorin  (cytosol)
   Genes: 765117.3.1194_2.peg or 765117.3.1288_1_2.peg or 765117.3.1288_1_2.peg or 765117.3.1305_2.peg

11. sirohydrochlorin ferrochelatase (SHCHF), EC 2.1.1.107, 1.3.1.76, 4.99.1.4
   Fe2+ + sirohydrochlorin → 3 H+ + Siroheme  (cytosol)

12. precorrin-6A reductase (CPC6R), EC 1.3.1.54
   cobalt-precorrin 6 + H+ + NADPH → cobalt-dihydro-precorrin 6 + NADP+  (cytosol)
   Genes: 765117.3.1306_15.peg

13. precorrin-6Y C5,15-methyltransferase (decarboxylating) (CPC6MT), EC 2.1.1.132
   2 S-Adenosyl-L-methionine + cobalt-dihydro-precorrin 6 → 2 S-Adenosyl-L-homocysteine + CO2 + cobalt-precorrin 8 + H+  (cytosol)
   Genes: 765117.3.1302_21.peg

14. precorrin-8X methylmutase (CPC8MM), EC 5.4.1.2
   cobalt-precorrin 8 ⇌ Cobyrinate  (cytosol)
   Genes: 765117.3.1296_24.peg

15. Cob(II)yrinate a,c-diamide synthase (glutamine-hydrolysing) (CYRDAS), EC 6.3.1.-
   2 ATP + Cobyrinate + 2 L-glutamine + H2O → 2 ADP + Cob(II)yrinate a,c diamide + 2 L-glutamate + H+ + Diphosphate  (cytosol)
   Genes: 765117.3.1304_27.peg

16. cob(II)yrinic acid a,c-diamide reductase (CYRDAR), EC 1.16.8.1
   2 Cob(II)yrinate a,c diamide + NADH → 2 Cob(I)yrinate a,c diamide + H+ + NAD+  (cytosol)
   Genes: HMPREF9615_RS02330

17. cob(I)yrinic acid a,c-diamide adenosyltransferase (CYRDAAT), EC 2.5.1.17
   ATP + Cob(I)yrinate a,c diamide + H+ → Adenosyl cobyrinate diamide + triphosphate(5-)  (cytosol)
   Genes: 765117.3.1303_31.peg or 765117.3.1614_31.peg

18. adenosylcobyric acid synthase (glutamine-hydrolysing) (ADCYRS), EC 6.3.5.10
   Adenosyl cobyrinate diamide + 4 ATP + 4 L-glutamine + 4 H2O → adenosyl-cobyric acid + 4 ADP + 4 L-glutamate + 4 H+ + 4 phosphate  (cytosol)
   Genes: 765117.3.1284.peg

19. adenosylcobinamide-phosphate synthase (ADCPS2), EC 6.3.1.10
   adenosyl-cobyric acid + D-1-Aminopropan-2-ol O-phosphate + ATP → Adenosyl cobinamide phosphate + ADP + H+ + phosphate  (cytosol)
   Genes: 765117.3.1283_33.peg

20. Oxygen Independent coproporphyrinogen-III oxidase (CPPPGO2), EC 1.3.99.22
   2 S-Adenosyl-L-methionine + Coproporphyrinogen III → 2 CO2 + 2 5-Deoxyadenosine + 2 L-methionine + Protoporphyrinogen IX  (cytosol)

21. precorrin-3B C17-methyltransferase (PC17M), EC 2.1.1.131
   S-Adenosyl-L-methionine + Precorrin 3B → S-Adenosyl-L-homocysteine + 3 H+ + Precorrin 4  (cytosol)
   Genes: 765117.3.1287_9.peg

22. precorrin-4 C11-methyltransferase (PC11M), EC 2.1.1.133
   S-Adenosyl-L-methionine + Precorrin 4 → S-Adenosyl-L-homocysteine + H+ + Precorrin 5  (cytosol)
   Genes: 765117.3.1286.peg

23. Precorrin 5 <=> Precorrin 6X (R05219), EC 2.1.1.152
   S-Adenosyl-L-methionine + H2O + Precorrin 5 → Acetate + S-Adenosyl-L-homocysteine + H+ + Precorrin 6A  (cytosol)
   Genes: 765117.3.2341.peg

24. precorrin-6A reductase (PC6AR), EC 1.3.1.54
   H+ + NADPH + Precorrin 6A → NADP+ + Precorrin 6B  (cytosol)
   Genes: 765117.3.1306_15.peg

25. precorrin-8X methylmutase (PC8XM), EC 5.4.1.2
   H+ + Precorrin 8 → Hydrogenobyrinate  (cytosol)
   Genes: 765117.3.1296_24.peg

26. Hydrogenobyrinate  <=> Hydrogenobyrinate a,c diamide (R05224), EC 6.3.5.9, 6.3.5.11
   2 ATP + 2 L-glutamine + H2O + Hydrogenobyrinate → 2 ADP + 2 L-glutamate + H+ + Hydrogenobyrinate a,c diamide + Diphosphate  (cytosol)
   Genes: 765117.3.1304_27.peg

27. cobaltochelatase (COCHL), EC 6.6.1.2
   ATP + Co2+ + H2O + Hydrogenobyrinate a,c diamide → ADP + Cob(II)yrinate a,c diamide + 3 H+ + phosphate  (cytosol)
   Genes: 765117.3.2063_48_47.peg or 765117.3.2063_48_47.peg or 765117.3.2064_48_47.peg or 765117.3.2064_48_47.peg or 765117.3.965_48.peg or 765117.3.966_48_47.peg or 765117.3.966_48_47.peg

28. alpha-ribazole 5-phosphate phosphatase (RZ5PP), EC 3.1.3.-
   N1-(5-Phospho-alpha-D-ribosyl)-5,6-dimethylbenzimidazole + H2O → phosphate + N1-(alpha-D-ribosyl)-5,6-dimethylbenzimidazole  (cytosol)